# Biosynthesis of amino acids - Legionella sainthelensi
KEGG pathway lsh01230
Organism: Legionella sainthelensi (Prokaryotes > Bacteria > other Gammaproteobacteria > Legionella)
The steps and any description are KEGG's general ones. This genome's genes are matched to them by orthology.
Class: Pathway map

This map presents a modular architecture of the biosynthesis pathways of twenty amino acids, which may be viewed as consisting of the core part and its extensions. The core part is the KEGG module for conversion of three-carbon compounds from glyceraldehyde-3P to pyruvate, together with the pathways around serine and glycine. This KEGG module is the most conserved one in the KEGG MODULE database and is found in almost all the completely sequenced genomes. The extensions are the pathways containing the reaction modules RM001, RM033, RM032, and RM002 for biosynthesis of branched-chain amino acids (left) and basic amino acids (bottom), and the pathways for biosynthesis of histidine and aromatic amino acids (top right). It is interesting to note that the so-called essential amino acids that cannot be synthesized in human and other organisms generally appear in these extensions. Furthermore, the bottom extension of basic amino acids appears to be most divergent containing multiple pathways for lysine biosynthesis and multiple gene sets for arginine biosynthesis.

Lysine biosynthesis, succinyl-DAP pathway, aspartate => lysine (module M00016, complete in this genome):
1. L-Aspartate => 4-Phospho-L-aspartate. ATP + L-Aspartate <=> ADP + 4-Phospho-L-aspartate (R00480, EC 2.7.2.4). Catalysed by bifunctional diaminopimelate decarboxylase / aspartate kinase: CAB17_09710.
2. 4-Phospho-L-aspartate => L-Aspartate 4-semialdehyde. L-Aspartate 4-semialdehyde + Orthophosphate + NADP+ <=> 4-Phospho-L-aspartate + NADPH + H+ (R02291, EC 1.2.1.11). Catalysed by aspartate-semialdehyde dehydrogenase: CAB17_07125.
3. L-Aspartate 4-semialdehyde => (2S,4S)-4-Hydroxy-2,3,4,5-tetrahydrodipicolinate. L-Aspartate 4-semialdehyde + Pyruvate <=> (2S,4S)-4-Hydroxy-2,3,4,5-tetrahydrodipicolinate + H2O (R10147, EC 4.3.3.7). Catalysed by 4-hydroxy-tetrahydrodipicolinate synthase: CAB17_07345.
4. (2S,4S)-4-Hydroxy-2,3,4,5-tetrahydrodipicolinate => 2,3,4,5-Tetrahydrodipicolinate. 2,3,4,5-Tetrahydrodipicolinate + NAD+ + H2O <=> (2S,4S)-4-Hydroxy-2,3,4,5-tetrahydrodipicolinate + NADH + H+ (R04198, EC 1.17.1.8). Catalysed by 4-hydroxy-tetrahydrodipicolinate reductase: CAB17_03145. Alternatively: 2,3,4,5-Tetrahydrodipicolinate + NADP+ + H2O <=> (2S,4S)-4-Hydroxy-2,3,4,5-tetrahydrodipicolinate + NADPH + H+ (R04199, EC 1.17.1.8). Catalysed by 4-hydroxy-tetrahydrodipicolinate reductase: CAB17_03145.
5. 2,3,4,5-Tetrahydrodipicolinate => N-Succinyl-2-L-amino-6-oxoheptanedioate. Succinyl-CoA + 2,3,4,5-Tetrahydrodipicolinate + H2O <=> CoA + N-Succinyl-2-L-amino-6-oxoheptanedioate (R04365, EC 2.3.1.117). Catalysed by 2,3,4,5-tetrahydropyridine-2,6-dicarboxylate N-succinyltransferase: dapD (CAB17_08540).
6. N-Succinyl-2-L-amino-6-oxoheptanedioate => N-Succinyl-LL-2,6-diaminoheptanedioate. N-Succinyl-LL-2,6-diaminoheptanedioate + 2-Oxoglutarate <=> N-Succinyl-2-L-amino-6-oxoheptanedioate + L-Glutamate (R04475, EC 2.6.1.17). Catalysed by acetylornithine/N-succinyldiaminopimelate aminotransferase: CAB17_04590.
7. N-Succinyl-LL-2,6-diaminoheptanedioate => LL-2,6-Diaminoheptanedioate. N-Succinyl-LL-2,6-diaminoheptanedioate + H2O <=> Succinate + LL-2,6-Diaminoheptanedioate (R02734, EC 3.5.1.18). Catalysed by succinyl-diaminopimelate desuccinylase: CAB17_08535.
8. LL-2,6-Diaminoheptanedioate <=> meso-2,6-Diaminoheptanedioate (R02735, EC 5.1.1.7). Catalysed by diaminopimelate epimerase: CAB17_06815.
9. meso-2,6-Diaminoheptanedioate => L-Lysine. meso-2,6-Diaminoheptanedioate <=> L-Lysine + CO2 (R00451, EC 4.1.1.20). Catalysed by bifunctional diaminopimelate decarboxylase / aspartate kinase: CAB17_09710.

Histidine biosynthesis, PRPP => histidine (module M00026, complete in this genome):
1. 5-Phospho-alpha-D-ribose 1-diphosphate => 1-(5-Phospho-D-ribosyl)-ATP. 1-(5-Phospho-D-ribosyl)-ATP + Diphosphate <=> ATP + 5-Phospho-alpha-D-ribose 1-diphosphate (R01071, EC 2.4.2.17). Catalysed by ATP phosphoribosyltransferase: CAB17_10810.
2. 1-(5-Phospho-D-ribosyl)-ATP => Phosphoribosyl-AMP. 1-(5-Phospho-D-ribosyl)-ATP + H2O <=> Phosphoribosyl-AMP + Diphosphate (R04035, EC 3.6.1.31). Catalysed by phosphoribosyl-AMP cyclohydrolase / phosphoribosyl-ATP pyrophosphohydrolase: CAB17_10775.
3. Phosphoribosyl-AMP => 5-(5-Phospho-D-ribosylaminoformimino)-1-(5-phosphoribosyl)-imidazole-4-carboxamide. Phosphoribosyl-AMP + H2O <=> 5-(5-Phospho-D-ribosylaminoformimino)-1-(5-phosphoribosyl)-imidazole-4-carboxamide (R04037, EC 3.5.4.19). Catalysed by phosphoribosyl-AMP cyclohydrolase / phosphoribosyl-ATP pyrophosphohydrolase: CAB17_10775.
4. 5-(5-Phospho-D-ribosylaminoformimino)-1-(5-phosphoribosyl)-imidazole-4-carboxamide <=> N-(5'-Phospho-D-1'-ribulosylformimino)-5-amino-1-(5''-phospho-D-ribosyl)-4-imidazolecarboxamide (R04640, EC 5.3.1.16). Catalysed by phosphoribosylformimino-5-aminoimidazole carboxamide ribotide isomerase: CAB17_10785.
5. N-(5'-Phospho-D-1'-ribulosylformimino)-5-amino-1-(5''-phospho-D-ribosyl)-4-imidazolecarboxamide => D-erythro-1-(Imidazol-4-yl)glycerol 3-phosphate. N-(5'-Phospho-D-1'-ribulosylformimino)-5-amino-1-(5''-phospho-D-ribosyl)-4-imidazolecarboxamide + L-Glutamine <=> D-erythro-1-(Imidazol-4-yl)glycerol 3-phosphate + 1-(5'-Phosphoribosyl)-5-amino-4-imidazolecarboxamide + L-Glutamate (R04558, EC 4.3.2.10). Catalysed by imidazole glycerol-phosphate synthase subunit HisF: hisF (CAB17_10780); imidazole glycerol-phosphate synthase subunit HisH: hisH (CAB17_10790).
6. D-erythro-1-(Imidazol-4-yl)glycerol 3-phosphate => 3-(Imidazol-4-yl)-2-oxopropyl phosphate. D-erythro-1-(Imidazol-4-yl)glycerol 3-phosphate <=> 3-(Imidazol-4-yl)-2-oxopropyl phosphate + H2O (R03457, EC 4.2.1.19). Catalysed by imidazoleglycerol-phosphate dehydratase / histidinol-phosphatase: hisB (CAB17_10795).
7. 3-(Imidazol-4-yl)-2-oxopropyl phosphate => L-Histidinol phosphate. L-Histidinol phosphate + 2-Oxoglutarate <=> 3-(Imidazol-4-yl)-2-oxopropyl phosphate + L-Glutamate (R03243, EC 2.6.1.9). Catalysed by histidinol-phosphate aminotransferase: hisC (CAB17_10800), CAB17_11000.
8. L-Histidinol phosphate => L-Histidinol. L-Histidinol phosphate + H2O <=> L-Histidinol + Orthophosphate (R03013, EC 3.1.3.15). Catalysed by imidazoleglycerol-phosphate dehydratase / histidinol-phosphatase: hisB.
9. L-Histidinol => L-Histidinal. L-Histidinol + NAD+ <=> L-Histidinal + NADH + H+ (R03012, EC 1.1.1.23). Catalysed by histidinol dehydrogenase: hisD (CAB17_10805).
10. L-Histidinal => L-Histidine. L-Histidinal + H2O + NAD+ <=> L-Histidine + NADH + H+ (R01163, EC 1.1.1.23). Catalysed by histidinol dehydrogenase: hisD.

Shikimate pathway, phosphoenolpyruvate + erythrose-4P => chorismate (module M00022, complete in this genome):
1. Phosphoenolpyruvate + D-Erythrose 4-phosphate => 2-Dehydro-3-deoxy-D-arabino-heptonate 7-phosphate. Phosphoenolpyruvate + D-Erythrose 4-phosphate + H2O <=> 2-Dehydro-3-deoxy-D-arabino-heptonate 7-phosphate + Orthophosphate (R01826, EC 2.5.1.54). Catalysed by 3-deoxy-7-phosphoheptulonate synthase: CAB17_10930, CAB17_17840.
2. 2-Dehydro-3-deoxy-D-arabino-heptonate 7-phosphate => 3-Dehydroquinate. 2-Dehydro-3-deoxy-D-arabino-heptonate 7-phosphate <=> 3-Dehydroquinate + Orthophosphate (R03083, EC 4.2.3.4). Catalysed by 3-dehydroquinate synthase: CAB17_08735.
3. 3-Dehydroquinate => 3-Dehydroshikimate. 3-Dehydroquinate <=> 3-Dehydroshikimate + H2O (R03084, EC 4.2.1.10). Catalysed by 3-dehydroquinate dehydratase II: aroQ (CAB17_00415).
4. 3-Dehydroshikimate => Shikimate. Shikimate + NADP+ <=> 3-Dehydroshikimate + NADPH + H+ (R02413, EC 1.1.1.25). Catalysed by shikimate dehydrogenase: CAB17_05375.
5. Shikimate => Shikimate 3-phosphate. ATP + Shikimate <=> ADP + Shikimate 3-phosphate (R02412, EC 2.7.1.71). Catalysed by shikimate kinase: CAB17_08730, CAB17_19030.
6. Shikimate 3-phosphate => 5-O-(1-Carboxyvinyl)-3-phosphoshikimate. Phosphoenolpyruvate + Shikimate 3-phosphate <=> Orthophosphate + 5-O-(1-Carboxyvinyl)-3-phosphoshikimate (R03460, EC 2.5.1.19). Catalysed by 3-phosphoshikimate 1-carboxyvinyltransferase: aroA (CAB17_13135).
7. 5-O-(1-Carboxyvinyl)-3-phosphoshikimate => Chorismate. 5-O-(1-Carboxyvinyl)-3-phosphoshikimate <=> Chorismate + Orthophosphate (R01714, EC 4.2.3.5). Catalysed by chorismate synthase: CAB17_07120.

Tryptophan biosynthesis, chorismate => tryptophan (module M00023, complete in this genome):
1. Chorismate => Anthranilate. Chorismate + Ammonia <=> Anthranilate + Pyruvate + H2O (R00985, EC 4.1.3.27). Catalysed by anthranilate synthase component II: CAB17_15525; anthranilate synthase: CAB17_16670. Alternatively: Chorismate + L-Glutamine <=> Anthranilate + Pyruvate + L-Glutamate (R00986, EC 4.1.3.27). Catalysed by anthranilate synthase component II: CAB17_15525; anthranilate synthase: CAB17_16670.
2. Anthranilate => N-(5-Phospho-D-ribosyl)anthranilate. N-(5-Phospho-D-ribosyl)anthranilate + Diphosphate <=> Anthranilate + 5-Phospho-alpha-D-ribose 1-diphosphate (R01073, EC 2.4.2.18). Catalysed by anthranilate phosphoribosyltransferase: trpD (CAB17_15530).
3. N-(5-Phospho-D-ribosyl)anthranilate <=> 1-(2-Carboxyphenylamino)-1-deoxy-D-ribulose 5-phosphate (R03509, EC 5.3.1.24). Catalysed by phosphoribosylanthranilate isomerase: CAB17_10015.
4. 1-(2-Carboxyphenylamino)-1-deoxy-D-ribulose 5-phosphate => Indoleglycerol phosphate. 1-(2-Carboxyphenylamino)-1-deoxy-D-ribulose 5-phosphate <=> Indoleglycerol phosphate + CO2 + H2O (R03508, EC 4.1.1.48). Catalysed by indole-3-glycerol phosphate synthase: CAB17_01875, trpC (CAB17_15535).
5. Indoleglycerol phosphate => L-Tryptophan. L-Serine + Indoleglycerol phosphate <=> L-Tryptophan + D-Glyceraldehyde 3-phosphate + H2O (R02722, EC 4.2.1.20). Catalysed by tryptophan synthase alpha chain: CAB17_10025; tryptophan synthase beta chain: trpB (CAB17_10020).

Glycolysis, core module involving three-carbon compounds (module M00002, complete in this genome):
1. Glycerone phosphate <=> D-Glyceraldehyde 3-phosphate. D-Glyceraldehyde 3-phosphate <=> Glycerone phosphate (R01015, EC 5.3.1.1). Catalysed by triosephosphate isomerase (TIM): CAB17_05440.
2. D-Glyceraldehyde 3-phosphate <=> 3-Phospho-D-glyceroyl phosphate. D-Glyceraldehyde 3-phosphate + Orthophosphate + NAD+ <=> 3-Phospho-D-glyceroyl phosphate + NADH + H+ (R01061, EC 1.2.1.12). Catalysed by glyceraldehyde 3-phosphate dehydrogenase (phosphorylating): gap (CAB17_03100).
3. 3-Phospho-D-glyceroyl phosphate <=> 3-Phospho-D-glycerate. ATP + 3-Phospho-D-glycerate <=> ADP + 3-Phospho-D-glyceroyl phosphate (R01512, EC 2.7.2.3). Catalysed by phosphoglycerate kinase: pgk (CAB17_03105).
4. 3-Phospho-D-glycerate <=> 2-Phospho-D-glycerate. 2-Phospho-D-glycerate <=> 3-Phospho-D-glycerate (R01518, EC 5.4.2.11, 5.4.2.12). Catalysed by 2,3-bisphosphoglycerate-dependent phosphoglycerate mutase: CAB17_03325; 2,3-bisphosphoglycerate-independent phosphoglycerate mutase: CAB17_00270.
5. 2-Phospho-D-glycerate <=> Phosphoenolpyruvate. 2-Phospho-D-glycerate <=> Phosphoenolpyruvate + H2O (R00658, EC 4.2.1.11). Catalysed by enolase 1/2/3: CAB17_17900.
6. Phosphoenolpyruvate => Pyruvate. ATP + Pyruvate <=> ADP + Phosphoenolpyruvate (R00200, EC 2.7.1.40). Catalysed by pyruvate kinase: pyk (CAB17_03110).

Serine biosynthesis, glycerate-3P => serine (module M00020, complete in this genome):
1. 3-Phospho-D-glycerate <=> 3-Phosphonooxypyruvate. 3-Phospho-D-glycerate + NAD+ <=> 3-Phosphonooxypyruvate + NADH + H+ (R01513, EC 1.1.1.95). Catalysed by D-3-phosphoglycerate dehydrogenase / 2-oxoglutarate reductase: CAB17_07960.
2. 3-Phosphonooxypyruvate <=> O-Phospho-L-serine. O-Phospho-L-serine + 2-Oxoglutarate <=> 3-Phosphonooxypyruvate + L-Glutamate (R04173, EC 2.6.1.52). Catalysed by phosphoserine aminotransferase: serC (CAB17_13130).
3. O-Phospho-L-serine => L-Serine. O-Phospho-L-serine + H2O <=> L-Serine + Orthophosphate (R00582, EC 3.1.3.3). Catalysed by phosphoserine phosphatase: CAB17_07965.

Citrate cycle, first carbon oxidation, oxaloacetate => 2-oxoglutarate (module M00010, complete in this genome):
1. Oxaloacetate + Acetyl-CoA => Citrate. Citrate + CoA <=> Acetyl-CoA + H2O + Oxaloacetate (R00351, EC 2.3.3.1, 2.3.3.5). Catalysed by citrate synthase: gltA (CAB17_13120); 2-methylcitrate synthase: CAB17_14345.
2. Citrate => Isocitrate. Citrate <=> cis-Aconitate + H2O (R01325, EC 4.2.1.3). Catalysed by aconitate hydratase A / 2-methylisocitrate dehydratase: CAB17_06415, acnA (CAB17_13635). Then: Isocitrate <=> cis-Aconitate + H2O (R01900, EC 4.2.1.3). Catalysed by aconitate hydratase A / 2-methylisocitrate dehydratase: CAB17_06415, acnA. Alternatively: Citrate <=> Isocitrate (R01324, EC 4.2.1.3). Catalysed by aconitate hydratase A / 2-methylisocitrate dehydratase: CAB17_06415, acnA.
3. Isocitrate => 2-Oxoglutarate. Isocitrate + NADP+ <=> Oxalosuccinate + NADPH + H+ (R01899, EC 1.1.1.42). Catalysed by isocitrate dehydrogenase: CAB17_15595. Then: Oxalosuccinate <=> 2-Oxoglutarate + CO2 (R00268, EC 1.1.1.42). Catalysed by isocitrate dehydrogenase: CAB17_15595. Alternatively: Isocitrate + NADP+ <=> 2-Oxoglutarate + CO2 + NADPH + H+ (R00267, EC 1.1.1.42). Catalysed by isocitrate dehydrogenase: CAB17_15595.

Proline biosynthesis, glutamate => proline (module M00015, complete in this genome):
1. L-Glutamate => L-Glutamyl 5-phosphate. ATP + L-Glutamate <=> ADP + L-Glutamyl 5-phosphate (R00239, EC 2.7.2.11). Catalysed by glutamate 5-kinase: proB (CAB17_02525).
2. L-Glutamyl 5-phosphate => L-Glutamate 5-semialdehyde. L-Glutamate 5-semialdehyde + Orthophosphate + NADP+ <=> L-Glutamyl 5-phosphate + NADPH + H+ (R03313, EC 1.2.1.41). Catalysed by glutamate-5-semialdehyde dehydrogenase: CAB17_02530.
3. L-Glutamate 5-semialdehyde => (S)-1-Pyrroline-5-carboxylate. L-Glutamate 5-semialdehyde <=> (S)-1-Pyrroline-5-carboxylate + H2O (R03314). Non-enzymatic.
4. (S)-1-Pyrroline-5-carboxylate => L-Proline. L-Proline + NADP+ <=> (S)-1-Pyrroline-5-carboxylate + NADPH + H+ (R01251, EC 1.5.1.2). Catalysed by pyrroline-5-carboxylate reductase: proC (CAB17_08750).

Arginine biosynthesis, ornithine => arginine (module M00844, complete in this genome):
1. Carbamoyl phosphate + L-Ornithine => L-Citrulline. Carbamoyl phosphate + L-Ornithine <=> Orthophosphate + L-Citrulline (R01398, EC 2.1.3.3). Catalysed by ornithine carbamoyltransferase: argF (CAB17_01530).
2. L-Citrulline + L-Aspartate => N-(L-Arginino)succinate. ATP + L-Citrulline + L-Aspartate <=> AMP + Diphosphate + N-(L-Arginino)succinate (R01954, EC 6.3.4.5). Catalysed by argininosuccinate synthase: CAB17_16720.
3. N-(L-Arginino)succinate => L-Arginine + Fumarate. N-(L-Arginino)succinate <=> Fumarate + L-Arginine (R01086, EC 4.3.2.1). Catalysed by argininosuccinate lyase: argH (CAB17_16715).

Pentose phosphate pathway, non-oxidative phase, fructose-6P => ribose-5P (module M00007, partly present):
1. D-Fructose 6-phosphate + D-Glyceraldehyde 3-phosphate <=> D-Erythrose 4-phosphate + D-Xylulose 5-phosphate (R01067, EC 2.2.1.1). Catalysed by transketolase: tkt (CAB17_03095).
2. D-Erythrose 4-phosphate + D-Fructose 6-phosphate <=> Sedoheptulose 7-phosphate + D-Glyceraldehyde 3-phosphate. Reaction R08575. No gene is listed for this step.
3. Sedoheptulose 7-phosphate + D-Glyceraldehyde 3-phosphate <=> D-Ribose 5-phosphate + D-Xylulose 5-phosphate (R01641, EC 2.2.1.1). Catalysed by transketolase: tkt.
4. D-Xylulose 5-phosphate <=> D-Ribulose 5-phosphate. D-Ribulose 5-phosphate <=> D-Xylulose 5-phosphate (R01529, EC 5.1.3.1). Catalysed by ribulose-phosphate 3-epimerase: rpe (CAB17_07285).
5. D-Ribulose 5-phosphate <=> D-Ribose 5-phosphate. D-Ribose 5-phosphate <=> D-Ribulose 5-phosphate (R01056, EC 5.3.1.6). Catalysed by ribose 5-phosphate isomerase A: rpiA (CAB17_03415); ribose 5-phosphate isomerase B: CAB17_14315.

Arginine biosynthesis, glutamate => acetylcitrulline => arginine (module M00845, partly present):
1. L-Glutamate => N-Acetyl-L-glutamate. Reaction R00259. No gene is listed for this step.
2. N-Acetyl-L-glutamate => N-Acetyl-L-glutamate 5-phosphate. Reaction R02649. No gene is listed for this step.
3. N-Acetyl-L-glutamate 5-phosphate => N-Acetyl-L-glutamate 5-semialdehyde. Reaction R03443. No gene is listed for this step.
4. N-Acetyl-L-glutamate 5-semialdehyde => N-Acetylornithine. N-Acetylornithine + 2-Oxoglutarate <=> N-Acetyl-L-glutamate 5-semialdehyde + L-Glutamate (R02283, EC 2.6.1.11). Catalysed by acetylornithine/N-succinyldiaminopimelate aminotransferase: CAB17_04590.
5. N-Acetylornithine + Carbamoyl phosphate => N-Acetyl-L-citrulline. Reaction R07245. No gene is listed for this step.
6. N-Acetyl-L-citrulline => L-Citrulline. N-Acetyl-L-citrulline + H2O <=> Acetate + L-Citrulline (R09107, EC 3.5.1.16). Catalysed by acetylornithine deacetylase: argE (CAB17_17315).
7. L-Citrulline + L-Aspartate => N-(L-Arginino)succinate. Reaction R01954 (CAB17_16720), as in step 2 of module M00844.
8. N-(L-Arginino)succinate => L-Arginine + Fumarate. Reaction R01086 (argH), as in step 3 of module M00844.

Phenylalanine biosynthesis, chorismate => phenylpyruvate => phenylalanine (module M00024, partly present):
1. Chorismate <=> Prephenate (R01715, EC 5.4.99.5). Catalysed by chorismate mutase: CAB17_10920.
2. Prephenate => Phenylpyruvate. Prephenate <=> Phenylpyruvate + H2O + CO2 (R01373, EC 4.2.1.51). Catalysed by prephenate dehydratase: CAB17_10925.
3. Phenylpyruvate => L-Phenylalanine. L-Phenylalanine + 2-Oxoglutarate <=> Phenylpyruvate + L-Glutamate (R00694, EC 2.6.1.1, 2.6.1.9). Catalysed by aspartate aminotransferase: CAB17_03560, CAB17_10915; histidinol-phosphate aminotransferase: hisC, CAB17_11000.

Further reactions:
* Pyruvate => (S)-2-Acetolactate. (S)-2-Acetolactate + CO2 <=> 2 Pyruvate (R00226, EC 2.2.1.6). Catalysed by acetolactate synthase I/II/III large subunit: CAB17_02180.
* 2-Oxobutanoate => (S)-2-Aceto-2-hydroxybutanoate. Pyruvate + 2-Oxobutanoate <=> (S)-2-Aceto-2-hydroxybutanoate + CO2 (R08648, EC 2.2.1.6). Catalysed by acetolactate synthase I/II/III large subunit: CAB17_02180.
* L-Homoserine => O-Succinyl-L-homoserine. Succinyl-CoA + L-Homoserine <=> CoA + O-Succinyl-L-homoserine (R01777, EC 2.3.1.46). Catalysed by homoserine O-acetyltransferase/O-succinyltransferase: CAB17_02460.
* L-Cystathionine => L-Homocysteine. L-Cystathionine + H2O <=> L-Homocysteine + Ammonia + Pyruvate (R01286, EC 4.4.1.13). Catalysed by cysteine-S-conjugate beta-lyase: CAB17_08545.
* L-Methionine => S-Adenosyl-L-methionine. Orthophosphate + Diphosphate + S-Adenosyl-L-methionine <=> ATP + L-Methionine + H2O (R00177, EC 2.5.1.6). Catalysed by S-adenosylmethionine synthetase: CAB17_17815.
* N-Acetylornithine => L-Ornithine. N-Acetylornithine + H2O <=> Acetate + L-Ornithine (R00669, EC 3.5.1.16). Catalysed by acetylornithine deacetylase: argE.
* D-Fructose 6-phosphate <=> D-Fructose 1,6-bisphosphate. ATP + D-Fructose 6-phosphate <=> ADP + D-Fructose 1,6-bisphosphate (R00756, EC 2.7.1.11). Catalysed by ATP-dependent phosphofructokinase / diphosphate-dependent phosphofructokinase: CAB17_10335.
* D-Fructose 1,6-bisphosphate <=> D-Glyceraldehyde 3-phosphate. D-Fructose 1,6-bisphosphate <=> Glycerone phosphate + D-Glyceraldehyde 3-phosphate (R01068, EC 4.1.2.13). Catalysed by fructose-bisphosphate aldolase, class I: CAB17_00390.
* 3-(4-Hydroxyphenyl)pyruvate => L-Tyrosine. L-Tyrosine + 2-Oxoglutarate <=> 3-(4-Hydroxyphenyl)pyruvate + L-Glutamate (R00734, EC 2.6.1.1, 2.6.1.9). Catalysed by aspartate aminotransferase: CAB17_03560, CAB17_10915; histidinol-phosphate aminotransferase: hisC, CAB17_11000.
* L-Arogenate => L-Phenylalanine. L-Arogenate <=> L-Phenylalanine + H2O + CO2 (R00691, EC 4.2.1.51). Catalysed by prephenate dehydratase: CAB17_10925.
* O-Acetyl-L-serine + Hydrogen sulfide => L-Cysteine. O-Acetyl-L-serine + Hydrogen sulfide <=> L-Cysteine + Acetate (R00897, EC 2.5.1.47). Catalysed by cysteine synthase: CAB17_04680.
* D-Ribose 5-phosphate => 5-Phospho-alpha-D-ribose 1-diphosphate. ATP + D-Ribose 5-phosphate <=> AMP + 5-Phospho-alpha-D-ribose 1-diphosphate (R01049, EC 2.7.6.1). Catalysed by ribose-phosphate pyrophosphokinase: CAB17_06145, prs (CAB17_16345).
* L-Aspartate <=> Oxaloacetate. L-Aspartate + 2-Oxoglutarate <=> Oxaloacetate + L-Glutamate (R00355, EC 2.6.1.1). Catalysed by aspartate aminotransferase: CAB17_03560, CAB17_10915.
* L-Aspartate => L-Asparagine. ATP + L-Aspartate + Ammonia <=> AMP + Diphosphate + L-Asparagine (R00483, EC 6.3.1.1). Catalysed by aspartate--ammonia ligase: CAB17_07790.
* L-Aspartate => L-Asparagine. ATP + L-Aspartate + L-Glutamine + H2O <=> AMP + Diphosphate + L-Asparagine + L-Glutamate (R00578, EC 6.3.5.4). Catalysed by asparagine synthase (glutamine-hydrolysing): CAB17_02615.
* L-Glutamate => L-Glutamine. ATP + L-Glutamate + Ammonia <=> ADP + Orthophosphate + L-Glutamine (R00253, EC 6.3.1.2). Catalysed by glutamine synthetase: CAB17_09755, glnA (CAB17_14915).
* Glycine <=> L-Serine. 5,10-Methylenetetrahydrofolate + Glycine + H2O <=> Tetrahydrofolate + L-Serine (R00945, EC 2.1.2.1). Catalysed by glycine hydroxymethyltransferase: CAB17_08460, CAB17_13915.
* L-Serine => Pyruvate. L-Serine <=> Pyruvate + Ammonia (R00220, EC 4.3.1.17). Catalysed by L-serine dehydratase: CAB17_15710.
* (S)-1-Pyrroline-5-carboxylate => L-Proline. L-Proline + NAD+ <=> (S)-1-Pyrroline-5-carboxylate + NADH + H+ (R01248, EC 1.5.1.2). Catalysed by pyrroline-5-carboxylate reductase: proC.
* O-Phospho-L-serine => L-Cysteine. O-Phospho-L-serine + Hydrogen sulfide <=> L-Cysteine + Orthophosphate (R07274, EC 2.5.1.47). Catalysed by cysteine synthase: CAB17_04680.
* L-Phenylalanine => L-Tyrosine. Tetrahydrobiopterin + L-Phenylalanine + Oxygen <=> Dihydrobiopterin + L-Tyrosine + H2O (R01795, EC 1.14.16.1). Catalysed by phenylalanine-4-hydroxylase: CAB17_18830.
* L-Histidinol => L-Histidine. L-Histidinol + 2 NAD+ + H2O <=> L-Histidine + 2 NADH + 2 H+ (R01158, EC 1.1.1.23). Catalysed by histidinol dehydrogenase: hisD.

Modules complete in this genome:
* Serine biosynthesis, glycerate-3P => serine (M00020)
* Shikimate pathway, phosphoenolpyruvate + erythrose-4P => chorismate (M00022)
* Tryptophan biosynthesis, chorismate => tryptophan (M00023)
* Histidine biosynthesis, PRPP => histidine (M00026)
* Citrate cycle, first carbon oxidation, oxaloacetate => 2-oxoglutarate (M00010)
* Glycolysis, core module involving three-carbon compounds (M00002)
* PRPP biosynthesis, ribose-5P => PRPP (M00005)
* Proline biosynthesis, glutamate => proline (M00015)
* Lysine biosynthesis, succinyl-DAP pathway, aspartate => lysine (M00016)
* Arginine biosynthesis, ornithine => arginine (M00844)
